Folate metabolism in an organism or community that the file does not name
Subsystem of S. cerevisiae genome-scale model (desmondlun/MOST), a genome-scale metabolic model of an organism or community that the file does not name. It holds 18 reactions.

reaction | equation | compartment | EC | gene rule | PMID
FOL2: GTP cyclohydrolase 1 | GTP -> 7,8-dihydroneopterin 3'-triphosphate + formate | cytosol | 3.5.4.16 | - | -
U87_: Dihydroneopterin triphosphate pyrophosphorylase | 7,8-dihydroneopterin 3'-triphosphate -> 7,8-dihydroneopterin 3'-phosphate + diphosphate | cytosol | 3.6.1.- | - | -
GET3: ATPase GET3 | 7,8-dihydroneopterin 3'-phosphate -> 7,8-dihydroneopterin + phosphate | cytosol | 3.6.3.16 | - | -
FOL1_1: Dihydroneopterin aldolase | 7,8-dihydroneopterin -> 2-amino-6-(hydroxymethyl)-7,8-dihydropteridin-4-ol + glycolaldehyde | cytosol | 4.1.2.25 | - | -
FOL1_2: 2-amino-4-hydroxy-6-hydroxymethyldihydropteridine pyrophosphokinase | 2-amino-6-(hydroxymethyl)-7,8-dihydropteridin-4-ol + ATP -> (2-amino-4-hydroxy-7,8-dihydropteridin-6-yl)methyl trihydrogen diphosphate + AMP | cytosol | 2.7.6.3 | - | -
FOL1_3: Dihydropteroate synthase | (2-amino-4-hydroxy-7,8-dihydropteridin-6-yl)methyl trihydrogen diphosphate + 4-aminobenzoate -> dihydropteroate + diphosphate | cytosol | 2.5.1.15 | - | -
U89_: Dihydrofolate synthase | ATP + dihydropteroate + L-glutamate -> ADP + dihydrofolate + phosphate | cytosol | 6.3.2.12 | - | -
DFR1_2: Dihydrofolate reductase | dihydrofolate + NADPH -> NADP(+) + tetrahydrofolate | cytosol | 1.5.1.3 | - | -
RMA1: Probable folylpolyglutamate synthase | ATP + L-glutamate + tetrahydrofolate <-> ADP + phosphate + tetrahydrofolyl-(Glu)n | cytosol | 6.3.2.17 | - | -
FOL3: Folylpolyglutamate synthase | ATP + L-glutamate + tetrahydrofolate <-> ADP + phosphate + tetrahydrofolyl-(Glu)n | cytosol | 6.3.2.17 | - | -
MET7: Folylpolyglutamate synthase | ATP + L-glutamate + tetrahydrofolate <-> ADP + phosphate + tetrahydrofolyl-(Glu)n | cytosol | 6.3.2.17 | - | -
FOL1_4: Dihydropteroate synthase | 2-amino-6-(hydroxymethyl)-7,8-dihydropteridin-4-ol + 4-aminobenzoate -> dihydropteroate | cytosol | 2.5.1.15 | - | -
PHO8: Alkaline phosphatase | 7,8-dihydroneopterin 3'-triphosphate -> 7,8-dihydroneopterin + 3 phosphate | cytosol | 3.1.3.1 | - | -
ABZ1: Aminodeoxychorismate synthase | chorismate + L-glutamine -> 4-amino-4-deoxychorismate + L-glutamate | cytosol | 2.6.1.85 | - | -
U88_: Aminodeoxychorismate lyase | 4-amino-4-deoxychorismate -> 4-aminobenzoate + pyruvate | cytosol | 4.-.-.- | - | -
DFR1_1: Dihydrofolate reductase | dihydrofolate + NADPH -> NADP(+) + tetrahydrofolate | mitochondria | 1.5.1.3 | - | -
U90_: 5-formyltetrahydrofolate cyclo-ligase | 10-formyltetrahydrofolate + ATP -> 5-methyltetrahydrofolate + ADP + phosphate | mitochondria | 6.3.3.2 | - | -
U91_: 5-formyltetrahydrofolate cyclo-ligase | 10-formyltetrahydrofolate + ATP -> 5-methyltetrahydrofolate + ADP + phosphate | cytosol | 6.3.3.2 | - | -